Arginine and proline metabolism in an organism or community that the file does not name
Subsystem of draft (petemeng/metagenomics-best-practices), a genome-scale metabolic model of an organism or community that the file does not name. It holds 40 reactions and 32 genes.
The model file names no subsystems; reactions are grouped by the subsystem or pathway that their identifiers have in BiGG, VMH, KEGG or MetaCyc, so a group may be only a fragment of its pathway.

- N2-Acetyl-L-ornithine + H2O => Acetate + Ornithine in the cytosol. Acetylornithine deacetylase (EC 3.5.1.14, 3.5.1.16), encoded by SGB_021__k141_24060_10 or SGB_021__k141_45459_2.
- Carbamoyl phosphate + Ornithine <=> L-Citrulline + H+ + Phosphate in the cytosol. Ornithine carbamoyltransferase (EC 2.1.3.3), encoded by SGB_021__k141_38835_9.
- L-Aspartate + ATP + L-Citrulline => AMP + N(omega)-(L-Arginino)succinate + H+ + Diphosphate in the cytosol. Argininosuccinate synthase (EC 6.3.4.5), encoded by SGB_021__k141_40176_18.
- N(omega)-(L-Arginino)succinate <=> L-Arginine + Fumarate in the cytosol. Argininosuccinate lyase (EC 4.3.2.1), encoded by SGB_021__k141_23348_6.
- L-Arginine + H+ => Agmatine + CO2 in the cytosol. Arginine decarboxylase (EC 4.1.1.19), encoded by SGB_021__k141_20931_12 or SGB_021__k141_46204_9.
- H+ + Ornithine => CO2 + Putrescine in the cytosol. Ornithine Decarboxylase (EC 4.1.1.17), encoded by SGB_021__k141_46204_9.
- Acetyl-CoA + Putrescine => N Acetylputrescine + CoA + H+ in the cytosol. Putrescine acetyltransferase (EC 2.3.1.57), no gene assigned.
- N Acetylputrescine + H2O + O2 => Hydrogen peroxide + N4 Acetylaminobutanal + Ammonium in the cytosol. N acetylputrescine oxygen oxireductase  deaminating (EC 1.4.3.4), no gene assigned.
- H2O + N4 Acetylaminobutanal + NAD+ => 4 Acetamidobutanoate + 2 H+ + NADH in the cytosol. N4 AcetylaminobutanalNAD oxidoreductase (EC 1.2.1.3), encoded by SGB_021__k141_40548_2 or SGB_021__k141_45155_50.
- 2-Oxoglutarate + Putrescine => 4-Aminobutanal + L-Glutamate in the cytosol. Putrescine Transaminase (EC 2.6.1.29, 2.6.1.82), no gene assigned.
- 4-Aminobutanal + H2O + NAD+ => 4-Aminobutanoate + 2 H+ + NADH in the cytosol. Aminobutyraldehyde dehydrogenase (EC 1.2.1.-, 1.2.1.19, 1.2.1.3), encoded by SGB_021__k141_40548_2 or SGB_021__k141_45155_50.
- 4-Aminobutanoate + 2-Oxoglutarate => L-Glutamate + Succinic semialdehyde in the cytosol. 4-aminobutyrate transaminase (EC 2.6.1.19), no gene assigned.
- Acetyl-CoA + L-Glutamate => N-Acetyl-L-glutamate + CoA + H+ in the cytosol. N-acetylglutamate synthase (EC 2.3.1.1), encoded by SGB_021__k141_2500_6 or SGB_021__k141_30529_7.
- N-Acetyl-L-glutamate + ATP => N-Acetyl-L-glutamyl 5-phosphate + ADP in the cytosol. Acetylglutamate kinase (EC 2.7.2.8), encoded by SGB_021__k141_38835_7.
- N-Acetyl-L-glutamate 5-semialdehyde + NADP+ + Phosphate <=> N-Acetyl-L-glutamyl 5-phosphate + H+ + NADPH in the cytosol. N-acetyl-g-glutamyl-phosphate reductase (EC 1.2.1.38), encoded by SGB_021__k141_4822_3.
- N2-Acetyl-L-ornithine + 2-Oxoglutarate <=> N-Acetyl-L-glutamate 5-semialdehyde + L-Glutamate in the cytosol. Acetylornithine transaminase (EC 2.6.1.11), encoded by SGB_021__k141_31431_21 or SGB_021__k141_38835_8.
- N-Acetyl-L-glutamate 5-semialdehyde + H2O => Acetate + L-Glutamate 5-semialdehyde in the cytosol. N-acetylornithine deacetylase, encoded by SGB_021__k141_24060_10.
- L-Glutamate 5-semialdehyde => 1-Pyrroline-5-carboxylate + H2O + H+ in the cytosol. L-glutamate 5-semialdehyde dehydratase (spontaneous), spontaneous (no gene).
- 1-Pyrroline-5-carboxylate + 2 H2O + NAD+ => L-Glutamate + H+ + NADH in the cytosol. 1-pyrroline-5-carboxylate dehydrogenase (EC 1.2.1.88, 1.5.1.12), encoded by SGB_021__k141_15625_26.
- ATP + L-Glutamate => ADP + L-Glutamate 5-phosphate in the cytosol. Glutamate 5-kinase (EC 2.7.2.11), encoded by SGB_021__k141_37197_9.
- L-Glutamate 5-phosphate + H+ + NADPH => L-Glutamate 5-semialdehyde + NADP+ + Phosphate in the cytosol. Glutamate-5-semialdehyde dehydrogenase (EC 1.2.1.41), encoded by SGB_021__k141_24976_2.
- L-Glutamate 5-phosphate + H+ + NADH => L-Glutamate 5-semialdehyde + NAD+ + Phosphate in the cytosol. Glutamate 5 semialdehyde dehydrogenase (EC 1.2.1.41), encoded by SGB_021__k141_24976_2.
- 1-Pyrroline-5-carboxylate + 2 H+ + NADPH => NADP+ + L-Proline in the cytosol. Pyrroline-5-carboxylate reductase (EC 1.5.1.2), encoded by SGB_021__k141_33658_5 or SGB_021__k141_45620_1.
- FAD + L-Proline => 1-Pyrroline-5-carboxylate + FADH2 + H+ in the cytosol. Proline dehydrogenase (EC 1.5.-.-, 1.5.99.8), encoded by SGB_021__k141_15625_26.
- 1-Pyrroline-5-carboxylate + 2 H+ + NADH => NAD+ + L-Proline in the cytosol. Pyrroline-5-carboxylate reductase(nadh) (EC 1.5.1.2, 1.5.99.8), encoded by SGB_021__k141_33658_5 or SGB_021__k141_45620_1.
- L-Proline <=> D-Proline + H+ in the cytosol. PROR, encoded by SGB_021__k141_1218_2.
- H2O + NAD+ + Succinic semialdehyde => 2 H+ + NADH + Succinate in the cytosol. Succinate-semialdehyde dehydrogenase (NAD) (EC 1.2.1.16, 1.2.1.24), encoded by SGB_021__k141_1197_15 or SGB_021__k141_40548_2 or SGB_021__k141_49752_5.
- H2O + NADP+ + Succinic semialdehyde => 2 H+ + NADPH + Succinate in the cytosol. Succinate-semialdehyde dehydrogenase (NADP) (EC 1.2.1.16, 1.2.1.79), encoded by SGB_021__k141_1197_15 or SGB_021__k141_29560_8 or SGB_021__k141_40548_2.
- S-Adenosylmethioninamine + Putrescine => 5-Methylthioadenosine + H+ + Spermidine in the cytosol. Spermidine synthase (EC 2.5.1.16), encoded by SGB_021__k141_41845_7.
- 5-Methylthioadenosine + H2O => 5-Methylthio-D-ribose + Adenine in the cytosol. Methylthioadenosine nucleosidase (EC 3.2.2.16, 3.2.2.9), encoded by SGB_021__k141_7179_2.
- 5-Methylthio-D-ribose + ATP => 5-Methylthio-5-deoxy-D-ribose 1-phosphate + ADP + H+ in the cytosol. 5-methylthioribose kinase (EC 2.7.1.100), no gene assigned.
- 5-Methylthio-5-deoxy-D-ribose 1-phosphate <=> 5-Methylthio-5-deoxy-D-ribulose 1-phosphate in the cytosol. 5-methylthioribose-1-phosphate isomerase (EC 5.3.1.23), encoded by SGB_021__k141_45155_7.
- S-Adenosyl-L-methionine + H+ => S-Adenosylmethioninamine + CO2 in the cytosol. Adenosylmethionine decarboxylase (EC 4.1.1.50), encoded by SGB_021__k141_22034_3.
- 2 ATP + L-Glutamine + H2O + Bicarbonate => 2 ADP + Carbamoyl phosphate + L-Glutamate + 2 H+ + Phosphate in the cytosol. Carbamoyl-phosphate synthase (glutamine-hydrolysing) (EC 6.3.5.5), encoded by SGB_021__k141_23774_9 or SGB_021__k141_33326_1 or (SGB_021__k141_16848_7 and SGB_021__k141_20368_2) or (SGB_021__k141_16848_7 and SGB_021__k141_33326_1).
- L 1 Pyrroline 3 hydroxy 5 carboxylate + 2 H+ + NADH => Trans 4 Hydroxy L proline + NAD+ in the cytosol. L hydroxyproline reductase  NAD (EC 1.5.1.12, 1.5.1.2), encoded by SGB_021__k141_33658_5.
- L 1 Pyrroline 3 hydroxy 5 carboxylate + 2 H+ + NADPH <=> Trans 4 Hydroxy L proline + NADP+ in the cytosol. L hydroxyproline reductase  NADP (EC 1.5.1.12, 1.5.1.2), encoded by SGB_021__k141_33658_5.
- Trans 4 Hydroxy L proline + NAD+ <=> L 1 Pyrroline 3 hydroxy 5 carboxylate + 2 H+ + NADH in the cytosol. Trans-4-Hydroxy-L-proline:NAD+ 5-oxidoreductase Arginine and proline metabolism EC:1.5.1.2 (EC 1.5.1.12), encoded by SGB_021__k141_15625_26.
- L 1 Pyrroline 3 hydroxy 5 carboxylate + 2 H2O + NAD+ => L erythro 4 Hydroxyglutamate + H+ + NADH in the cytosol. L-1-pyrroline-3-hydroxy-5-carboxylate dehydrogenase (EC 1.2.1.88, 1.5.1.12), encoded by SGB_021__k141_15625_26.
- L 1 Pyrroline 3 hydroxy 5 carboxylate + NADH + 2 H+ => Trans 4 Hydroxy L proline + NAD+ in the cytosol. PY5CCR, encoded by SGB_021__k141_45620_1.
- L 1 Pyrroline 3 hydroxy 5 carboxylate + NADPH + 2 H+ => Trans 4 Hydroxy L proline + NADP+ in the cytosol. PY5CCR2, encoded by SGB_021__k141_45620_1.

Genes: SGB_021__k141_40548_2, SGB_021__k141_45155_50, SGB_021__k141_38835_7, SGB_021__k141_2500_6, SGB_021__k141_30529_7, SGB_021__k141_24060_10, SGB_021__k141_45459_2, SGB_021__k141_31431_21, SGB_021__k141_38835_8, SGB_021__k141_22034_3, SGB_021__k141_4822_3, SGB_021__k141_20931_12, SGB_021__k141_46204_9, SGB_021__k141_23348_6, SGB_021__k141_40176_18, SGB_021__k141_23774_9, SGB_021__k141_33326_1, SGB_021__k141_16848_7, SGB_021__k141_20368_2, SGB_021__k141_24976_2, SGB_021__k141_37197_9, SGB_021__k141_33658_5, SGB_021__k141_15625_26, SGB_021__k141_7179_2, SGB_021__k141_45155_7, SGB_021__k141_38835_9, SGB_021__k141_45620_1, SGB_021__k141_1218_2, SGB_021__k141_41845_7, SGB_021__k141_1197_15, SGB_021__k141_49752_5, SGB_021__k141_29560_8